A KEGG organism pathway
Organism: Siansivirga zeaxanthinifaciens (Prokaryotes > Bacteria > Bacteroidota > Siansivirga)
Derived from the reference map by orthology, which does not show that the pathway is active here.
Only part of this genome's gene assignments is listed here.

Reaction sequence 1
1) Acetyl-CoA + Oxaloacetate <=> Citrate. Citrate + CoA <=> Acetyl-CoA + H2O + Oxaloacetate (R00351, EC 2.3.3.1). Catalysed by citrate synthase: gltA (AW14_01065).
2) Citrate => Isocitrate. Citrate <=> cis-Aconitate + H2O (R01325, EC 4.2.1.3). Catalysed by aconitate hydratase 2 / 2-methylisocitrate dehydratase: AW14_09640; aconitate hydratase A / 2-methylisocitrate dehydratase: AW14_09645. Then: Isocitrate <=> cis-Aconitate + H2O (R01900, EC 4.2.1.3). Catalysed by aconitate hydratase 2 / 2-methylisocitrate dehydratase: AW14_09640; aconitate hydratase A / 2-methylisocitrate dehydratase: AW14_09645. Alternatively: Citrate <=> Isocitrate (R01324, EC 4.2.1.3). Catalysed by aconitate hydratase 2 / 2-methylisocitrate dehydratase: AW14_09640; aconitate hydratase A / 2-methylisocitrate dehydratase: AW14_09645.
3) Isocitrate => 2-Oxoglutarate. Isocitrate + NADP+ <=> Oxalosuccinate + NADPH + H+ (R01899, EC 1.1.1.42). Catalysed by isocitrate dehydrogenase: AW14_13985. Then: Oxalosuccinate <=> 2-Oxoglutarate + CO2 (R00268, EC 1.1.1.42). Catalysed by isocitrate dehydrogenase: AW14_13985. Alternatively: Isocitrate + NADP+ <=> 2-Oxoglutarate + CO2 + NADPH + H+ (R00267, EC 1.1.1.42). Catalysed by isocitrate dehydrogenase: AW14_13985.
4) 2-Oxoglutarate + Enzyme N6-(lipoyl)lysine => [Dihydrolipoyllysine-residue succinyltransferase] S-succinyldihydrolipoyllysine. 2-Oxoglutarate + Thiamin diphosphate <=> 3-Carboxy-1-hydroxypropyl-ThPP + CO2 (R00621, EC 1.2.4.2). Catalysed by 2-oxoglutarate dehydrogenase E1 component: AW14_05140. Then: 3-Carboxy-1-hydroxypropyl-ThPP + Enzyme N6-(lipoyl)lysine <=> [Dihydrolipoyllysine-residue succinyltransferase] S-succinyldihydrolipoyllysine + Thiamin diphosphate (R03316, EC 1.2.4.2). Catalysed by 2-oxoglutarate dehydrogenase E1 component: AW14_05140. Alternatively: 2-Oxoglutarate + Enzyme N6-(lipoyl)lysine <=> [Dihydrolipoyllysine-residue succinyltransferase] S-succinyldihydrolipoyllysine + CO2 (R01700, EC 1.2.4.2). Catalysed by 2-oxoglutarate dehydrogenase E1 component: AW14_05140.
5) [Dihydrolipoyllysine-residue succinyltransferase] S-succinyldihydrolipoyllysine => Succinyl-CoA + Enzyme N6-(dihydrolipoyl)lysine. Succinyl-CoA + Enzyme N6-(dihydrolipoyl)lysine <=> CoA + [Dihydrolipoyllysine-residue succinyltransferase] S-succinyldihydrolipoyllysine (R02570, EC 2.3.1.61). Catalysed by 2-oxoglutarate dehydrogenase E2 component (dihydrolipoamide succinyltransferase): AW14_05145, AW14_07050.
6) Enzyme N6-(dihydrolipoyl)lysine => Enzyme N6-(lipoyl)lysine. Enzyme N6-(dihydrolipoyl)lysine + NAD+ <=> Enzyme N6-(lipoyl)lysine + NADH + H+ (R07618, EC 1.8.1.4). Catalysed by dihydrolipoyl dehydrogenase: AW14_10860, AW14_12775.
7) Succinyl-CoA <=> Succinate. ATP + Succinate + CoA <=> ADP + Orthophosphate + Succinyl-CoA (R00405, EC 6.2.1.5). Catalysed by succinyl-CoA synthetase alpha subunit: AW14_12035; succinyl-CoA synthetase beta subunit: sucC (AW14_14300).
8) Succinate <=> Fumarate. Quinone + Succinate <=> Hydroquinone + Fumarate (R02164, EC 1.3.5.1). Catalysed by succinate dehydrogenase flavoprotein subunit: sdhA (AW14_02555); succinate dehydrogenase iron-sulfur subunit: AW14_02550; succinate dehydrogenase cytochrome b subunit: AW14_02560.
9) Fumarate <=> (S)-Malate. (S)-Malate <=> Fumarate + H2O (R01082, EC 4.2.1.2). Catalysed by fumarate hydratase, class II: fumC (AW14_12805).
10) (S)-Malate <=> Oxaloacetate. (S)-Malate + NAD+ <=> Oxaloacetate + NADH + H+ (R00342, EC 1.1.1.37). Catalysed by malate dehydrogenase: AW14_08620.

Reaction sequence 2
1) Glycerone phosphate <=> D-Glyceraldehyde 3-phosphate. D-Glyceraldehyde 3-phosphate <=> Glycerone phosphate (R01015, EC 5.3.1.1). Catalysed by triosephosphate isomerase (TIM): AW14_07740.
2) D-Glyceraldehyde 3-phosphate <=> 3-Phospho-D-glyceroyl phosphate. D-Glyceraldehyde 3-phosphate + Orthophosphate + NAD+ <=> 3-Phospho-D-glyceroyl phosphate + NADH + H+ (R01061, EC 1.2.1.12). Catalysed by glyceraldehyde 3-phosphate dehydrogenase (phosphorylating): AW14_08440, AW14_12875, AW14_13965.
3) 3-Phospho-D-glyceroyl phosphate <=> 3-Phospho-D-glycerate. ATP + 3-Phospho-D-glycerate <=> ADP + 3-Phospho-D-glyceroyl phosphate (R01512, EC 2.7.2.3). Catalysed by phosphoglycerate kinase: pgk (AW14_03755).
4) 3-Phospho-D-glycerate <=> 2-Phospho-D-glycerate. 2-Phospho-D-glycerate <=> 3-Phospho-D-glycerate (R01518, EC 5.4.2.12). Catalysed by 2,3-bisphosphoglycerate-independent phosphoglycerate mutase: AW14_08310.
5) 2-Phospho-D-glycerate <=> Phosphoenolpyruvate. 2-Phospho-D-glycerate <=> Phosphoenolpyruvate + H2O (R00658, EC 4.2.1.11). Catalysed by enolase 1/2/3: eno (AW14_01070).
6) Phosphoenolpyruvate => Pyruvate. ATP + Pyruvate <=> ADP + Phosphoenolpyruvate (R00200, EC 2.7.1.40). Catalysed by pyruvate kinase: AW14_04715.

Reaction sequence 3
1) D-Fructose 6-phosphate + D-Glyceraldehyde 3-phosphate <=> D-Erythrose 4-phosphate + D-Xylulose 5-phosphate (R01067, EC 2.2.1.1). Catalysed by transketolase: AW14_01890.
2) D-Erythrose 4-phosphate + D-Fructose 6-phosphate <=> Sedoheptulose 7-phosphate + D-Glyceraldehyde 3-phosphate. Sedoheptulose 7-phosphate + D-Glyceraldehyde 3-phosphate <=> D-Erythrose 4-phosphate + D-Fructose 6-phosphate (R08575, EC 2.2.1.2). Catalysed by transaldolase: AW14_01885.
3) Sedoheptulose 7-phosphate + D-Glyceraldehyde 3-phosphate <=> D-Ribose 5-phosphate + D-Xylulose 5-phosphate (R01641, EC 2.2.1.1). Catalysed by transketolase: AW14_01890.
4) D-Xylulose 5-phosphate <=> D-Ribulose 5-phosphate. D-Ribulose 5-phosphate <=> D-Xylulose 5-phosphate (R01529, EC 5.1.3.1). Catalysed by ribulose-phosphate 3-epimerase: AW14_08110.
5) D-Ribulose 5-phosphate <=> D-Ribose 5-phosphate. D-Ribose 5-phosphate <=> D-Ribulose 5-phosphate (R01056, EC 5.3.1.6). Catalysed by ribose 5-phosphate isomerase B: AW14_03965.

Reaction sequence 4
1) Glycine + Lipoylprotein <=> [Protein]-S8-aminomethyldihydrolipoyllysine + CO2 (R03425, EC 1.4.4.2). Catalysed by glycine cleavage system P protein (glycine dehydrogenase): AW14_01395.
2) [Protein]-S8-aminomethyldihydrolipoyllysine + Tetrahydrofolate <=> Dihydrolipoylprotein + 5,10-Methylenetetrahydrofolate + Ammonia (R04125, EC 2.1.2.10). Catalysed by glycine cleavage system T protein (aminomethyltransferase): AW14_11585.
3) Dihydrolipoylprotein => Lipoylprotein. Dihydrolipoylprotein + NAD+ <=> Lipoylprotein + NADH + H+ (R03815, EC 1.8.1.4). Catalysed by dihydrolipoyl dehydrogenase: AW14_10860, AW14_12775.
4) From the substrate of step 2: Glycine + Tetrahydrofolate => Ammonia + 5,10-Methylenetetrahydrofolate. Glycine + Tetrahydrofolate + NAD+ <=> 5,10-Methylenetetrahydrofolate + Ammonia + CO2 + NADH + H+ (R01221, EC 1.4.1.27). Catalysed by glycine cleavage system P protein (glycine dehydrogenase): AW14_01395; dihydrolipoyl dehydrogenase: AW14_10860, AW14_12775; glycine cleavage system T protein (aminomethyltransferase): AW14_11585.

Reaction sequence 5
1) Acetyl-CoA <=> Acetyl phosphate. Acetyl-CoA + Orthophosphate <=> CoA + Acetyl phosphate (R00230, EC 2.3.1.8). Catalysed by phosphate acetyltransferase: AW14_06185.
2) Acetyl phosphate <=> Acetate. ATP + Acetate <=> ADP + Acetyl phosphate (R00315, EC 2.7.2.1). Catalysed by acetate kinase: AW14_06180.

Reaction sequence 6 (genes listed for only part of it)
1) CO2 + D-Ribulose 1,5-bisphosphate => 3-Phospho-D-glycerate. Reaction R00024.
2) 3-Phospho-D-glycerate <=> 3-Phospho-D-glyceroyl phosphate. Reaction R01512 (pgk), as in step 3 of reaction sequence 2.
3) 3-Phospho-D-glyceroyl phosphate <=> D-Glyceraldehyde 3-phosphate. Reaction R01061 (AW14_08440, AW14_12875, AW14_13965), as in step 2 of reaction sequence 2.
4) D-Glyceraldehyde 3-phosphate <=> Glycerone phosphate. Reaction R01015 (AW14_07740), as in step 1 of reaction sequence 2.
5) D-Glyceraldehyde 3-phosphate + Glycerone phosphate <=> D-Fructose 1,6-bisphosphate. D-Fructose 1,6-bisphosphate <=> Glycerone phosphate + D-Glyceraldehyde 3-phosphate (R01068, EC 4.1.2.13). Catalysed by fructose-bisphosphate aldolase, class II: AW14_08140.
6) D-Fructose 1,6-bisphosphate => D-Fructose 6-phosphate. D-Fructose 1,6-bisphosphate + H2O <=> D-Fructose 6-phosphate + Orthophosphate (R00762, EC 3.1.3.11). Catalysed by fructose-1,6-bisphosphatase I: AW14_04280.
7) D-Fructose 6-phosphate + D-Glyceraldehyde 3-phosphate <=> D-Erythrose 4-phosphate + D-Xylulose 5-phosphate. Reaction R01067 (AW14_01890), as in step 1 of reaction sequence 3.
8) D-Erythrose 4-phosphate + Glycerone phosphate => Sedoheptulose 1,7-bisphosphate. Sedoheptulose 1,7-bisphosphate <=> Glycerone phosphate + D-Erythrose 4-phosphate (R01829, EC 4.1.2.13). Catalysed by fructose-bisphosphate aldolase, class II: AW14_08140.
9) From the product of step 7: D-Erythrose 4-phosphate + D-Fructose 6-phosphate <=> Sedoheptulose 7-phosphate + D-Glyceraldehyde 3-phosphate. Reaction R08575 (AW14_01885), as in step 2 of reaction sequence 3.
10) From the product of step 8: Sedoheptulose 1,7-bisphosphate => Sedoheptulose 7-phosphate. Reaction R01845.
11) Sedoheptulose 7-phosphate + D-Glyceraldehyde 3-phosphate <=> D-Ribose 5-phosphate + D-Xylulose 5-phosphate. Reaction R01641 (AW14_01890), as in step 3 of reaction sequence 3.
12) D-Ribose 5-phosphate <=> D-Ribulose 5-phosphate. Reaction R01056 (AW14_03965), as in step 5 of reaction sequence 3.
13) From the product of step 11: D-Xylulose 5-phosphate <=> D-Ribulose 5-phosphate. Reaction R01529 (AW14_08110), as in step 4 of reaction sequence 3.
14) D-Ribulose 5-phosphate => D-Ribulose 1,5-bisphosphate. Reaction R01523.

Reaction sequence 7 (genes listed for only part of it)
1) alpha-D-Glucose => alpha-D-Glucose 6-phosphate. Reaction R01786 or R02189 or R09085.
2) alpha-D-Glucose 6-phosphate <=> D-Fructose 6-phosphate (R13199, EC 5.3.1.9). Catalysed by glucose-6-phosphate isomerase: pgi (AW14_02690).
3) D-Fructose 6-phosphate => D-Fructose 1,6-bisphosphate. ATP + D-Fructose 6-phosphate <=> ADP + D-Fructose 1,6-bisphosphate (R00756, EC 2.7.1.11). Catalysed by 6-phosphofructokinase 1: AW14_12880.
4) D-Fructose 1,6-bisphosphate <=> Glycerone phosphate + D-Glyceraldehyde 3-phosphate. Reaction R01068 (AW14_08140), as in step 5 of reaction sequence 6.
5) Glycerone phosphate <=> D-Glyceraldehyde 3-phosphate. Reaction R01015 (AW14_07740), as in step 1 of reaction sequence 2.
6) D-Glyceraldehyde 3-phosphate <=> 3-Phospho-D-glyceroyl phosphate. Reaction R01061 (AW14_08440, AW14_12875, AW14_13965), as in step 2 of reaction sequence 2.
7) 3-Phospho-D-glyceroyl phosphate <=> 3-Phospho-D-glycerate. Reaction R01512 (pgk), as in step 3 of reaction sequence 2.
8) 3-Phospho-D-glycerate <=> 2-Phospho-D-glycerate. Reaction R01518 (AW14_08310), as in step 4 of reaction sequence 2.
9) 2-Phospho-D-glycerate <=> Phosphoenolpyruvate. Reaction R00658 (eno), as in step 5 of reaction sequence 2.
10) Phosphoenolpyruvate => Pyruvate. Reaction R00200 (AW14_04715), as in step 6 of reaction sequence 2.

Reaction sequence 8 (genes listed for only part of it)
1) D-Gluconic acid => 2-Dehydro-3-deoxy-D-gluconate. Reaction R01538.
2) 2-Dehydro-3-deoxy-D-gluconate => 2-Dehydro-3-deoxy-6-phospho-D-gluconate. ATP + 2-Dehydro-3-deoxy-D-gluconate <=> ADP + 2-Dehydro-3-deoxy-6-phospho-D-gluconate (R01541, EC 2.7.1.45). Catalysed by 2-dehydro-3-deoxygluconokinase: AW14_08825, AW14_11390.
3) 2-Dehydro-3-deoxy-6-phospho-D-gluconate <=> D-Glyceraldehyde 3-phosphate + Pyruvate (R05605, EC 4.1.2.14). Catalysed by 2-dehydro-3-deoxyphosphogluconate aldolase / (4S)-4-hydroxy-2-oxoglutarate aldolase: AW14_08830.
4) D-Glyceraldehyde 3-phosphate <=> 3-Phospho-D-glyceroyl phosphate. Reaction R01061 (AW14_08440, AW14_12875, AW14_13965), as in step 2 of reaction sequence 2.
5) 3-Phospho-D-glyceroyl phosphate <=> 3-Phospho-D-glycerate. Reaction R01512 (pgk), as in step 3 of reaction sequence 2.

Reaction sequence 9 (genes listed for only part of it)
1) 3-Phospho-D-glycerate => 3-Phosphonooxypyruvate. 3-Phospho-D-glycerate + NAD+ <=> 3-Phosphonooxypyruvate + NADH + H+ (R01513, EC 1.1.1.95). Catalysed by D-3-phosphoglycerate dehydrogenase / 2-oxoglutarate reductase: AW14_04370, AW14_10615.
2) 3-Phosphonooxypyruvate => O-Phospho-L-serine. O-Phospho-L-serine + 2-Oxoglutarate <=> 3-Phosphonooxypyruvate + L-Glutamate (R04173, EC 2.6.1.52). Catalysed by phosphoserine aminotransferase: AW14_10620.
3) O-Phospho-L-serine => L-Serine. Reaction R00582.

Reaction sequence 10 (genes listed for only part of it)
1) Phosphoenolpyruvate => Oxaloacetate. Orthophosphate + Oxaloacetate <=> H2O + Phosphoenolpyruvate + CO2 (R00345, EC 4.1.1.31). Catalysed by phosphoenolpyruvate carboxylase: AW14_04225.
2) Oxaloacetate <=> L-Aspartate. Reaction R00355.
3) L-Aspartate <=> Oxaloacetate. Reaction R00355.
4) Oxaloacetate => Phosphoenolpyruvate. ATP + Oxaloacetate <=> ADP + Phosphoenolpyruvate + CO2 (R00341, EC 4.1.1.49). Catalysed by phosphoenolpyruvate carboxykinase (ATP): AW14_02225, AW14_10055.

Reaction sequence 11 (genes listed for only part of it)
1) Propanoyl-CoA => (S)-Methylmalonyl-CoA. Reaction R01859.
2) (S)-Methylmalonyl-CoA => (R)-Methylmalonyl-CoA. (R)-Methylmalonyl-CoA <=> (S)-Methylmalonyl-CoA (R02765, EC 5.1.99.1). Catalysed by methylmalonyl-CoA/ethylmalonyl-CoA epimerase: AW14_01735, AW14_04950.
3) (R)-Methylmalonyl-CoA <=> Succinyl-CoA (R00833, EC 5.4.99.2). Catalysed by methylmalonyl-CoA mutase: AW14_01695, AW14_01700, AW14_08775.

Further reactions
  Acetyl-CoA => Malonyl-CoA. ATP + Acetyl-CoA + HCO3- <=> ADP + Orthophosphate + Malonyl-CoA (R00742, EC 6.4.1.2). Catalysed by acetyl-CoA carboxylase, biotin carboxylase subunit: AW14_04905; acetyl-CoA carboxylase carboxyl transferase subunit alpha: AW14_14080; acetyl-CoA carboxylase carboxyl transferase subunit beta: AW14_08135; acetyl-CoA carboxylase biotin carboxyl carrier protein: AW14_04910.
  Crotonoyl-CoA <=> (S)-3-Hydroxybutanoyl-CoA. (S)-3-Hydroxybutanoyl-CoA <=> Crotonoyl-CoA + H2O (R03026, EC 4.2.1.150). Catalysed by short-chain-enoyl-CoA hydratase: AW14_03225.
  (S)-3-Hydroxybutanoyl-CoA <=> Acetoacetyl-CoA. (S)-3-Hydroxybutanoyl-CoA + NAD+ <=> Acetoacetyl-CoA + NADH + H+ (R01975, EC 1.1.1.35). Catalysed by 3-hydroxyacyl-CoA dehydrogenase: AW14_07315.
  Acetoacetyl-CoA <=> Acetyl-CoA. 2 Acetyl-CoA <=> CoA + Acetoacetyl-CoA (R00238, EC 2.3.1.9). Catalysed by acetyl-CoA C-acetyltransferase: AW14_13040.
  Pyruvate => Phosphoenolpyruvate. ATP + Pyruvate + H2O <=> AMP + Phosphoenolpyruvate + Orthophosphate (R00199, EC 2.7.9.2). Catalysed by pyruvate, water dikinase: AW14_06325.
  (2S)-Ethylmalonyl-CoA <=> (2R)-Ethylmalonyl-CoA (R09979, EC 5.1.99.1). Catalysed by methylmalonyl-CoA/ethylmalonyl-CoA epimerase: AW14_01735, AW14_04950.
  Glycine => L-Serine. 5,10-Methylenetetrahydrofolate + Glycine + H2O <=> Tetrahydrofolate + L-Serine (R00945, EC 2.1.2.1). Catalysed by glycine hydroxymethyltransferase: glyA (AW14_10430).
  D-Glucono-1,5-lactone 6-phosphate => 6-Phospho-D-gluconate. D-Glucono-1,5-lactone 6-phosphate + H2O <=> 6-Phospho-D-gluconate (R02035, EC 3.1.1.31). Catalysed by 6-phosphogluconolactonase: AW14_02100, AW14_13190.
  Coenzyme M 7-mercaptoheptanoylthreonine-phosphate heterodisulfide => Coenzyme B + Coenzyme M. Coenzyme M 7-mercaptoheptanoylthreonine-phosphate heterodisulfide + Dihydromethanophenazine <=> Coenzyme B + Coenzyme M + Methanophenazine (R04540, EC 1.8.98.1). Catalysed by heterodisulfide reductase subunit D: AW14_11430.
  Acetate => Acetyl-CoA. ATP + Acetate + CoA <=> AMP + Diphosphate + Acetyl-CoA (R00235, EC 6.2.1.1). Catalysed by acetyl-CoA synthetase: AW14_10170.
  10-Formyltetrahydrofolate => 5,10-Methenyltetrahydrofolate. 5,10-Methenyltetrahydrofolate + H2O <=> 10-Formyltetrahydrofolate + H+ (R01655, EC 3.5.4.9). Catalysed by methylenetetrahydrofolate dehydrogenase (NADP+) / methenyltetrahydrofolate cyclohydrolase: AW14_08550.
  5,10-Methenyltetrahydrofolate => 5,10-Methylenetetrahydrofolate. 5,10-Methylenetetrahydrofolate + NADP+ <=> 5,10-Methenyltetrahydrofolate + NADPH (R01220, EC 1.5.1.5). Catalysed by methylenetetrahydrofolate dehydrogenase (NADP+) / methenyltetrahydrofolate cyclohydrolase: AW14_08550.
  5,10-Methylenetetrahydrofolate => 5-Methyltetrahydrofolate. 5-Methyltetrahydrofolate + NAD+ <=> 5,10-Methylenetetrahydrofolate + NADH + H+ (R07168, EC 1.5.1.54). Catalysed by methylenetetrahydrofolate reductase (NADH): AW14_06165.
  (S)-Malate <=> Pyruvate + CO2. (S)-Malate + NADP+ <=> Pyruvate + CO2 + NADPH + H+ (R00216, EC 1.1.1.40). Catalysed by malate dehydrogenase (oxaloacetate-decarboxylating)(NADP+): AW14_05435.
  L-Serine => O-Acetyl-L-serine. L-Serine + Acetyl-CoA <=> O-Acetyl-L-serine + CoA (R00586, EC 2.3.1.30). Catalysed by serine O-acetyltransferase: AW14_06135.
  D-Ribose 5-phosphate <=> 5-Phospho-alpha-D-ribose 1-diphosphate. ATP + D-Ribose 5-phosphate <=> AMP + 5-Phospho-alpha-D-ribose 1-diphosphate (R01049, EC 2.7.6.1). Catalysed by ribose-phosphate pyrophosphokinase: AW14_04455.
  (Z)-But-2-ene-1,2,3-tricarboxylate <=> (2S,3R)-3-Hydroxybutane-1,2,3-tricarboxylate. (2S,3R)-3-Hydroxybutane-1,2,3-tricarboxylate <=> (Z)-But-2-ene-1,2,3-tricarboxylate + H2O (R04425, EC 4.2.1.99). Catalysed by aconitate hydratase 2 / 2-methylisocitrate dehydratase: AW14_09640; aconitate hydratase A / 2-methylisocitrate dehydratase: AW14_09645.
  Pyruvate => Acetyl-CoA. Pyruvate + CoA + NAD+ <=> Acetyl-CoA + CO2 + NADH + H+ (R00209, EC 1.2.1.104). Catalysed by pyruvate dehydrogenase E1 component subunit alpha: AW14_01465; pyruvate dehydrogenase E1 component subunit beta: AW14_05890; dihydrolipoyl dehydrogenase: AW14_10860, AW14_12775; pyruvate dehydrogenase E2 component (dihydrolipoyllysine-residue acetyltransferase): AW14_01460.
  (S)-3-Hydroxybutanoyl-CoA <=> Acetoacetyl-CoA. (S)-3-Hydroxybutanoyl-CoA + NADP+ <=> Acetoacetyl-CoA + NADPH + H+ (R01976, EC 1.1.1.157). Catalysed by 3-hydroxybutyryl-CoA dehydrogenase: AW14_10825.
  D-Glyceraldehyde 3-phosphate => 3-Phospho-D-glycerate. D-Glyceraldehyde 3-phosphate + NADP+ + H2O <=> 3-Phospho-D-glycerate + NADPH + H+ (R01058, EC 1.2.1.9). Catalysed by glyceraldehyde-3-phosphate dehydrogenase (NADP+): AW14_05985.
  2-Oxoglutarate => Succinyl-CoA. 2-Oxoglutarate + CoA + NAD+ <=> Succinyl-CoA + CO2 + NADH + H+ (R08549, EC 1.2.1.105). Catalysed by 2-oxoglutarate dehydrogenase E1 component: AW14_05140; dihydrolipoyl dehydrogenase: AW14_10860, AW14_12775; 2-oxoglutarate dehydrogenase E2 component (dihydrolipoamide succinyltransferase): AW14_05145, AW14_07050.
  alpha-D-Glucose 6-phosphate <=> beta-D-Fructose 6-phosphate (R02740, EC 5.3.1.9). Catalysed by glucose-6-phosphate isomerase: pgi.
  L-Serine => Ammonia + Pyruvate. L-Serine <=> Pyruvate + Ammonia (R00220, EC 4.3.1.17, 4.3.1.19). Catalysed by L-serine dehydratase: AW14_12710; threonine dehydratase: AW14_05980.

This pathway is Carbon metabolism - Siansivirga zeaxanthinifaciens.
KEGG pathway sze01200
Class: Pathway map

Carbon metabolism is the most basic aspect of life. This map presents an overall view of central carbon metabolism, where the number of carbons is shown for each compound denoted by a circle, excluding a cofactor (CoA, CoM, THF, or THMPT) that is replaced by an asterisk. The map contains carbon utilization pathways of glycolysis (map00010), pentose phosphate pathway (map00030), and citrate cycle (map00020), and six known carbon fixation pathways (map00710 and map00720) as well as some pathways of methane metabolism (map00680). The six carbon fixation pathways are: (1) reductive pentose phosphate cycle (Calvin cycle) in plants and cyanobacteria that perform oxygenic photosynthesis, (2) reductive citrate cycle in photosynthetic green sulfur bacteria and some chemolithoautotrophs, (3) 3-hydroxypropionate bi-cycle in photosynthetic green nonsulfur bacteria, two variants of 4-hydroxybutyrate pathways in Crenarchaeota called (4) hydroxypropionate-hydroxybutyrate cycle and (5) dicarboxylate-hydroxybutyrate cycle, and (6) reductive acetyl-CoA pathway in methanogenic bacteria.

Modules complete in this genome
  Citrate cycle, first carbon oxidation, oxaloacetate => 2-oxoglutarate (M00010)
  Citrate cycle, second carbon oxidation, 2-oxoglutarate => oxaloacetate (M00011)
  Glycolysis, core module involving three-carbon compounds (M00002)
  PRPP biosynthesis, ribose-5P => PRPP (M00005)
  Pentose phosphate pathway, non-oxidative phase, fructose-6P => ribose-5P (M00007)
  Citrate cycle (TCA cycle, Krebs cycle) (M00009)
  Glycine cleavage system (M00621)
  Phosphate acetyltransferase-acetate kinase pathway, acetyl-CoA => acetate (M00579)
  CAM (Crassulacean acid metabolism), dark (M00168)
  Pyruvate oxidation, pyruvate => acetyl-CoA (M00307)
